Organism: Mus musculus
Category: Metabolite Pathway / Metabolic

Steps:
1. NADH + Dihydroxyacetone phosphate + Hydrogen Ion => NAD + Glycerol 3-phosphate; catalyst: Glycerol-3-phosphate dehydrogenase [NAD(+)], cytoplasmic (Gpd1)
2. Palmitoleyl-CoA + Glycerol 3-phosphate => Coenzyme A + LPA(16:1(9Z)/0:0); catalyst: Glycerol-3-phosphate acyltransferase 1, mitochondrial (Gpam)
3. Transport: LPA(16:1(9Z)/0:0) [Mitochondrial Outer Membrane] => LPA(16:1(9Z)/0:0) [Endoplasmic Reticulum Membrane]
4. LPA(16:1(9Z)/0:0) + Arachidonyl-CoA => Coenzyme A + PA(16:1(9Z)/20:4(5Z,8Z,11Z,14Z)); catalyst: 1-acyl-sn-glycerol-3-phosphate acyltransferase beta (Agpat2)
5. Water + PA(16:1(9Z)/20:4(5Z,8Z,11Z,14Z)) => DG(16:1(9Z)/20:4(5Z,8Z,11Z,14Z)/0:0) + Phosphate; catalyst: Phosphatidate phosphatase LPIN1 (Lpin1)
6. Tetracosanoyl-CoA + DG(16:1(9Z)/20:4(5Z,8Z,11Z,14Z)/0:0) => Coenzyme A + TG(16:1(9Z)/20:4(5Z,8Z,11Z,14Z)/24:0); catalyst: Diacylglycerol O-acyltransferase 1 (Dgat1)

Linked pathways:
Glycolysis via Dihydroxyacetone phosphate

Proteins:
Diacylglycerol O-acyltransferase 1 (Dgat1, Q9Z2A7); Glycerol-3-phosphate acyltransferase 1, mitochondrial (Gpam, Q61586); Phosphatidate phosphatase LPIN1 (Lpin1, Q91ZP3); 1-acyl-sn-glycerol-3-phosphate acyltransferase beta (Agpat2, Q8K3K7); Glycerol-3-phosphate dehydrogenase [NAD(+)], cytoplasmic (Gpd1, P13707)

Metabolites:
Arachidonyl-CoA; Coenzyme A; DG(16:1(9Z)/20:4(5Z,8Z,11Z,14Z)/0:0); Dihydroxyacetone phosphate; Glycerol 3-phosphate; Hydrogen Ion; LPA(16:1(9Z)/0:0); NAD; NADH; PA(16:1(9Z)/20:4(5Z,8Z,11Z,14Z)); Palmitoleyl-CoA; Phosphate; TG(16:1(9Z)/20:4(5Z,8Z,11Z,14Z)/24:0); Tetracosanoyl-CoA; Water

Description:
A triglyceride (TG, triacylglycerol, TAG, or triacylglyceride) is an ester derived from glycerol and three fatty acids. Triglycerides are the main constituents of body fat in humans and other animals, as well as vegetable fat. They are also present in the blood to enable the bidirectional transference of adipose fat and blood glucose from the liver, and are a major component of human skin oils (Wikipedia). De novo biosynthesis of triglycerides is also known as the phosphatidic acid pathway, and it is mainly associated with the liver and adipose tissue. All membrane-localized enzymes are coloured dark green in the image. First, dihydroxyacetone phosphate (or glycerone phosphate) from glycolysis is used by the cytosolic enzyme glycerol-3-phosphate dehydrogenase [NAD(+)] to synthesize sn-glycerol 3-phosphate. Second, the mitochondrial outer membrane enzyme glycerol-3-phosphate acyltransferase esterifies an acyl-group to the sn-1 position of sn-glycerol 3-phosphate to form 1-acyl-sn-glycerol 3-phosphate (lysophosphatidic acid or LPA). The next three steps are localized to the endoplasmic reticulum membrane. The enzyme 1-acyl-sn-glycerol-3-phosphate acyltransferase converts LPA into phosphatidic acid (1,2-diacyl-sn-glycerol 3-phosphate) by esterifying an acyl-group to the sn-2 position of the glycerol backbone. Next, magnesium-dependent phosphatidate phosphatase catalyzes the conversion of phosphatidic acid into diacylglycerol. Last, the enzyme diacylglycerol O-acyltransferase synthesizes triacylglycerol from diacylglycerol and a fatty acyl-CoA.

References:
PMID 8944226, PMID 3027100, PMID 3755721, PMID 3015943, PMID 11792863, PMID 11138012, PMID 16141072

Pathway: De Novo Triacylglycerol Biosynthesis TG(16:1(9Z)/20:4(5Z,8Z,11Z,14Z)/24:0) (SMP0065729, PW066739)